One subsystem of EcuniculiEC3 (maureencarey/paradigm), a genome-scale metabolic model of an organism or community that the file does not name: 20 reactions and 22 genes.
The model file names no subsystems; reactions are grouped by the subsystem or pathway that their identifiers have in BiGG, VMH, KEGG or MetaCyc, so a group may be only a fragment of its pathway.

1. Alanyl-tRNA synthetase, EC 6.1.1.7
   L-Alanine + ATP + TRNA(Ala) → L-Alanyl-tRNA(Ala) + AMP + Diphosphate  (cytosol)
   Genes: AEWR_021460-t26_1-p1

2. Arginyl-tRNA synthetase, EC 6.1.1.19
   L-Arginine + ATP + TRNA(Arg) → AMP + L-Arginyl-tRNA(Arg) + Diphosphate  (cytosol)
   Genes: AEWR_080530-t26_1-p1

3. Aspartyl-tRNA synthetase, EC 6.1.1.23, 6.1.1.12
   L-Aspartate + ATP + TRNA(Asp) → AMP + L-Aspartyl-tRNA(Asp) + Diphosphate  (cytosol)
   Genes: AEWR_060720-t26_1-p1

4. Lysyl-tRNA synthetase, EC 6.1.1.6
   ATP + L-Lysine + TRNA(Lys) → AMP + L-Lysine-tRNA (Lys) + Diphosphate  (cytosol)
   Genes: AEWR_040510-t26_1-p1 or AEWR_060720-t26_1-p1

5. Valyl-tRNA synthetase, EC 6.1.1.9
   ATP + TRNA(Val) + L-Valine → AMP + Diphosphate + L-Valyl-tRNA(Val)  (cytosol)
   Genes: AEWR_041090-t26_1-p1

6. Phenylalanyl-tRNA synthetase, EC 6.1.1.20
   ATP + L-Phenylalanine + TRNA(Phe) → AMP + L-Phenylalanyl-tRNA(Phe) + Diphosphate  (cytosol)
   Genes: (AEWR_040830-t26_1-p1 and AEWR_071640-t26_1-p1) or AEWR_040830-t26_1-p1 or AEWR_071640-t26_1-p1

7. Cysteinyl-tRNA synthetase, EC 6.1.1.15, 6.1.1.16
   ATP + L-Cysteine + TRNA(Cys) → AMP + L-Cysteinyl-tRNA(Cys) + Diphosphate  (cytosol)
   Genes: AEWR_080460-t26_1-p1

8. Leucyl-tRNA synthetase, EC 6.1.1.4
   ATP + L-Leucine + TRNA(Leu) → AMP + L-Leucyl-tRNA(Leu) + Diphosphate  (cytosol)
   Genes: AEWR_060220-t26_1-p1

9. Methionyl-tRNA synthetase, EC 6.1.1.10
   ATP + L-Methionine + TRNA(Met) → AMP + L-Methionyl-tRNA (Met) + Diphosphate  (cytosol)
   Genes: AEWR_041500-t26_1-p1 or AEWR_110880-t26_1-p1

10. Threonyl-tRNA synthetase, EC 6.1.1.3
   ATP + L-Threonine + TRNA(Thr) → AMP + Diphosphate + L-Threonyl-tRNA(Thr)  (cytosol)
   Genes: AEWR_021320-t26_1-p1 or AEWR_071550-t26_1-p1

11. Tryptophanyl-tRNA synthetase, EC 6.1.1.2
   ATP + TRNA(Trp) + L-Tryptophan → AMP + Diphosphate + L-Tryptophanyl-tRNA(Trp)  (cytosol)
   Genes: AEWR_110510-t26_1-p1

12. Asparaginyl-tRNA synthetase, EC 6.1.1.22
   L-Asparagine + ATP + TRNA Asn C10H17O10PR2 → AMP + L-Asparaginyl-tRNA(Asn) + Diphosphate  (cytosol)
   Genes: AEWR_091680-t26_1-p1

13. Glutaminyl-tRNA synthetase, EC 6.1.1.18
   ATP + L-Glutamine + TRNA(Gln) → AMP + L-Glutaminyl-tRNA(Gln) + Diphosphate  (cytosol)
   Genes: AEWR_021170-t26_1-p1 or AEWR_101390-t26_1-p1

14. Glycyl-tRNA synthetase, EC 6.1.1.14
   ATP + Glycine + TRNA(Gly) → AMP + Glycyl-tRNA(Gly) + Diphosphate  (cytosol)
   Genes: AEWR_101740-t26_1-p1

15. Histidyl-tRNA synthetase, EC 6.1.1.21
   ATP + L-Histidine + TRNA(His) → AMP + L-Histidyl-tRNA(His) + Diphosphate  (cytosol)
   Genes: AEWR_060570-t26_1-p1

16. Isoleucyl-tRNA synthetase, EC 6.1.1.5
   ATP + L-Isoleucine + TRNA(Ile) → AMP + L-Isoleucyl-tRNA(Ile) + Diphosphate  (cytosol)
   Genes: AEWR_111090-t26_1-p1

17. Prolyl-tRNA synthetase, EC 6.1.1.15
   ATP + L-Proline + TRNA(Pro) → AMP + Diphosphate + L-Prolyl-tRNA(Pro)  (cytosol)
   Genes: AEWR_021320-t26_1-p1

18. Seryl-tRNA synthetase, EC 6.1.1.11
   ATP + L-Serine + TRNA(Ser) → AMP + Diphosphate + L-Seryl-tRNA(Ser)  (cytosol)
   Genes: AEWR_040680-t26_1-p1

19. Tyrosyl-tRNA synthetase, EC 6.1.1.1
   ATP + TRNA(Tyr) + L-Tyrosine → AMP + Diphosphate + L-Tyrosyl-tRNA(Tyr)  (cytosol)
   Genes: AEWR_051120-t26_1-p1

20. Seryl-tRNA synthetase (selenocystein), EC 6.1.1.11
   ATP + L-Serine + TRNA(SeCys) → AMP + Diphosphate + L-Seryl-tRNA(Sec)  (cytosol)

Genes: AEWR_021460-t26_1-p1, AEWR_080530-t26_1-p1, AEWR_060720-t26_1-p1, AEWR_040510-t26_1-p1, AEWR_041090-t26_1-p1, AEWR_040830-t26_1-p1, AEWR_071640-t26_1-p1, AEWR_080460-t26_1-p1, AEWR_060220-t26_1-p1, AEWR_041500-t26_1-p1, AEWR_110880-t26_1-p1, AEWR_021320-t26_1-p1, AEWR_071550-t26_1-p1, AEWR_110510-t26_1-p1, AEWR_091680-t26_1-p1, AEWR_021170-t26_1-p1, AEWR_101390-t26_1-p1, AEWR_101740-t26_1-p1, AEWR_060570-t26_1-p1, AEWR_111090-t26_1-p1, AEWR_040680-t26_1-p1, AEWR_051120-t26_1-p1

Subsystem: tRNA charging